UDP-MurNAc biosynthesis, anhMurNAc => UDP-MurNAc in an organism or community that the file does not name
Subsystem of kegg_model (ArnaudBelcour/kegg2bipartitegraph), a genome-scale metabolic model of an organism or community that the file does not name. It holds 4 reactions and 4 genes.

1. ATP:1,6-anhydro-N-acetyl-beta-muramate 6-phosphotransferase (R12755)
   ATP + 1,6-Anhydro-N-acetyl-beta-muramate + H2O → ADP + N-Acetylmuramic acid 6-phosphate  (cytosol)
   Genes: K09001

2. N-acetyl-D-muramate 6-phosphate phosphohydrolase (R11785)
   N-Acetylmuramic acid 6-phosphate + H2O → N-Acetylmuramate + Orthophosphate  (cytosol)
   Genes: K22292

3. ATP:N-acetyl-D-muramate 1-phosphotransferase (R11024)
   N-Acetylmuramate + ATP → N-Acetylmuramic acid alpha-1-phosphate + ADP  (cytosol)
   Genes: K07102

4. UTP:N-acetyl-alpha-D-muramate-1-phosphate uridylyltransferase (R11025)
   N-Acetylmuramic acid alpha-1-phosphate + UTP → UDP-N-acetylmuramate + Diphosphate  (cytosol)
   Genes: K00992